Cysteine and methionine metabolism in an organism or community that the file does not name
Subsystem of FNEB6-bin-6_model_KBase_model (celawson87/reverseEcology), a genome-scale metabolic model of an organism or community that the file does not name. It holds 14 reactions and 16 genes.
The model file names no subsystems; reactions are grouped by the subsystem or pathway that their identifiers have in BiGG, VMH, KEGG or MetaCyc, so a group may be only a fragment of its pathway.

1. acetyl CoA L serine O acetyltransferase (rxn00423_c0), EC 2.3.1.30
   Acetyl-CoA + L-Serine → CoA + O-Acetyl-L-serine  (cytosol_0)
   Genes: FNEB6-bin-6.genome.CDS.4833

2. O3 acetyl L serine hydrogen sulfide 2 amino 2 carboxyethyltransferase (rxn00649_c0), EC 2.5.1.47, 2.5.1.65
   H2S + O-Acetyl-L-serine → Acetate + L-Cysteine  (cytosol_0)
   Genes: FNEB6-bin-6.genome.CDS.4832

3. L Cysteine hydrogen sulfide lyase deaminating pyruvate forming (rxn00566_c0), EC 4.1.99.1, 4.4.1.1, 4.4.1.28
   H2O + L-Cysteine → NH3 + Pyruvate + H+ + H2S  (cytosol_0)
   Genes: FNEB6-bin-6.genome.CDS.6144 or FNEB6-bin-6.genome.CDS.5742

4. D cysteine sulfide lyase deaminating pyruvate forming (rxn01365_c0), EC 4.4.1.15
   H2O + D-Cysteine ⇌ NH3 + Pyruvate + H+ + H2S  (cytosol_0)
   Genes: FNEB6-bin-6.genome.CDS.8491

5. 3-Mercaptopyruvate:cyanide sulfurtransferase (rxn02229_c0), EC 2.8.1.2
   Sulfite + Mercaptopyruvate ⇌ Pyruvate + H2S2O3  (cytosol_0)
   Genes: FNEB6-bin-6.genome.CDS.7046

6. O acetyl L homoserine acetate lyase L homocysteine forming (rxn06078_c0)
   H2S2O3 + O-Acetyl-L-homoserine + trdrd → Acetate + H+ + Sulfite + Homocysteine + trdox  (cytosol_0)
   Genes: FNEB6-bin-6.genome.CDS.5018 or FNEB6-bin-6.genome.CDS.4867

7. 5-Methyltetrahydrofolate:L-homocysteine S-methyltransferase (rxn00693_c0), EC 2.1.1.13
   Homocysteine + 5-Methyltetrahydrofolate ⇌ L-Methionine + Tetrahydrofolate  (cytosol_0)
   Genes: FNEB6-bin-6.genome.CDS.7970 or FNEB6-bin-6.genome.CDS.7971

8. ATP L methionine S adenosyltransferase (rxn00126_c0), EC 2.5.1.6
   H2O + ATP + L-Methionine → Phosphate + PPi + S-Adenosyl-L-methionine + H+  (cytosol_0)
   Genes: FNEB6-bin-6.genome.CDS.6268

9. L-methionine:oxidized-thioredoxin S-oxidoreductase (rxn06077_c0), EC 1.8.4.13, 1.8.4.14
   H2O + L-Methionine + trdox ⇌ L-Methionine S-oxide + trdrd  (cytosol_0)
   Genes: FNEB6-bin-6.genome.CDS.8463

10. S-Adenosyl-L-homocysteine hydrolase (rxn00141_c0), EC 3.3.1.1
   H2O + S-Adenosyl-homocysteine ⇌ Homocysteine + Adenosine  (cytosol_0)
   Genes: FNEB6-bin-6.genome.CDS.7858 or FNEB6-bin-6.genome.CDS.7613

11. O4 succinyl L homoserine hydrogen sulfide S 3 amino 3 carboxypropyltransferase (rxn05957_c0), EC 2.5.1.-, 2.5.1.48
   H2S + O-Succinyl-L-homoserine → Succinate + Homocysteine  (cytosol_0)
   Genes: FNEB6-bin-6.genome.CDS.4867 or FNEB6-bin-6.genome.CDS.5018

12. O acetyl L homoserine hydrogen sulfide S 3 amino 3 carboxypropyltransferase (rxn00952_c0), EC 2.5.1.49, 4.2.99.10
   H2S + O-Acetyl-L-homoserine → Acetate + Homocysteine  (cytosol_0)
   Genes: FNEB6-bin-6.genome.CDS.5018 or FNEB6-bin-6.genome.CDS.4867

13. Acetyl-CoA:L-homoserine O-acetyltransferase (rxn01303_c0), EC 2.3.1.31
   Acetyl-CoA + L-Homoserine → CoA + O-Acetyl-L-homoserine  (cytosol_0)
   Genes: FNEB6-bin-6.genome.CDS.4868

14. 3-Mercaptolactate:NAD+ oxidoreductase (rxn02228_c0), EC 1.1.1.27
   NAD + 3-Mercaptolactate ⇌ NADH + H+ + Mercaptopyruvate  (cytosol_0)
   Genes: FNEB6-bin-6.genome.CDS.5749